output_orthofinder_from_CFT073 (PaulineGHG/aucomana): pyruvate fermentation to acetate II
Organism: an organism or community that the file does not name
3 reactions and 4 genes.

1. Acetate kinase (ACETATEKIN-RXN)
   ATP + acetate <-> ADP + acetyl phosphate  (cytosol)
   Genes: (UTI89_C3550) or (UTI89_C2579)

2. Phosphate acetyltransferase (PHOSACETYLTRANS-RXN)
   phosphate + acetyl-CoA <-> acetyl phosphate + CoA  (cytosol)
   Genes: UTI89_C2581

3. Pyruvate dehydrogenase (cytochrome) (PYRUVDEH-RXN)
   pyruvate + CoA + NAD+ -> acetyl-CoA + CO2 + NADH  (cytosol)
   Genes: UTI89_C0874